P2_C10 (Mvgnu/glyclact): Anaplerotic Reactions
Organism: an organism or community that the file does not name
6 reactions and 6 genes.
The model file names no subsystems; reactions are grouped by the subsystem or pathway that their identifiers have in BiGG, VMH, KEGG or MetaCyc, so a group may be only a fragment of its pathway.

1. Isocitrate lyase, EC 4.1.3.1
   Isocitrate → Glyoxylate + Succinate  (cytosol)
   Genes: JGCNIGKH_00559
   Rhea 13245, 13246; KEGG R00479; MetaNetX MNXR100789

2. Malate synthase, EC 2.3.3.9
   Acetyl-CoA + Glyoxylate + H2O → Coenzyme A + H+ + L-Malate  (cytosol)
   Genes: JGCNIGKH_00558
   Rhea 18181, 18182; KEGG R00472; MetaNetX MNXR101347

3. Inorganic diphosphatase, EC 3.6.1.1
   H2O + Diphosphate → H+ + 2 Phosphate  (cytosol)
   Genes: JGCNIGKH_02583 or JGCNIGKH_02946
   Rhea 24576, 24577; KEGG R00004; MetaNetX MNXR100808

4. Inorganic triphosphatase, EC 3.6.1.25
   H2O + Inorganic triphosphate → H+ + Phosphate + Diphosphate  (cytosol)
   Genes: JGCNIGKH_02946
   Rhea 14157, 14158; KEGG R00138; MetaNetX MNXR103069

5. Phosphoenolpyruvate carboxylase, EC 4.1.1.31
   CO2 + H2O + Phosphoenolpyruvate → H+ + Oxaloacetate + Phosphate  (cytosol)
   Genes: JGCNIGKH_03174
   Rhea 23072, 23073; KEGG R00345; MetaNetX MNXR103096

6. Phosphoenolpyruvate carboxykinase, EC 4.1.1.49
   ATP + Oxaloacetate → ADP + CO2 + Phosphoenolpyruvate  (cytosol)
   Genes: JGCNIGKH_03153
   Rhea 18617, 18618; KEGG R00341; MetaNetX MNXR103099